EMBL GEMs Shigella dysenteriae Sd197: NAD Metabolism
Organism: Shigella dysenteriae Sd197
3 reactions and 1 gene.
The model file names no subsystems; reactions are grouped by the subsystem or pathway that their identifiers have in BiGG, VMH, KEGG or MetaCyc, so a group may be only a fragment of its pathway.

1. Nicotinamide ribonucleotide phosphohydrolase (NMNHYD), EC 3.1.3.5
   H2O + NMN → Phosphate + N Ribosylnicotinamide C11H15N2O5  (cytosol)
   Genes: YP_402343.1

2. Nucleotide phosphatase (NP1), EC 2.4.2.1
   H+ + Nicotinate + Alpha-D-Ribose 1-phosphate → Phosphate + Nicotinate D-ribonucleoside  (cytosol)

3. Nicotinate D-ribonucleotide synthase (ATP) (NICRNS), EC 2.7.1.173
   ATP + Nicotinate D-ribonucleoside → ADP + H+ + Nicotinate D-ribonucleotide  (cytosol)
   Genes: YP_402343.1